682147.3 (emmamglass/Gardnerella_Pangenome): Folate biosynthesis
Organism: Gardnerella vaginalis AMD
14 reactions and 9 genes.
The model file names no subsystems; reactions are grouped by the subsystem or pathway that their identifiers have in BiGG, VMH, KEGG or MetaCyc, so a group may be only a fragment of its pathway.
Gene identifiers with a prefix, such as rha:RHA1_ro06665, appear to be sequence matches in KEGG and can belong to other species.

1. Aminodeoxychorismate Synthase (rxn20499_c), EC 2.6.1.85
   Chorismate + L-Glutamine ⇌ ADC + L-Glutamate  (cytosol)
   Genes: rha:RHA1_ro06665

2. Folylpolyglutamate synthase (rxn30129_c), EC 6.3.2.17
   ATP + L-Glutamate + Tetrahydrofolate ⇌ THF-L-glutamate + ADP + Phosphate + H+  (cytosol)
   Genes: gva:HMPREF0424_0464

3. Tetrahydrofolyl-[Glu](n):L-glutamate gamma-ligase (ADP-forming) (rxn15454_c), EC 6.3.2.17
   ATP + L-Glutamate ⇌ ADP + Phosphate + THF-L-glutamate  (cytosol)
   Genes: gva:HMPREF0424_0464

4. 7,8-dihydrofolate synthetase (rxn19488_c), EC 6.3.2.12, 6.3.2.17
   ATP + L-Glutamate + Dihydropteroate → ADP + Phosphate + H+ + Dihydrofolate  (cytosol)
   Genes: gva:HMPREF0424_0464

5. Dihydroneopterin Aldolase (rxn30368_c), EC 4.1.2.25
   Dihydroneopterin ⇌ Glycolaldehyde + 6-hydroxymethyl dihydropterin  (cytosol)
   Genes: xya:ET471_03330 or gvg:HMPREF0421_20443

6. 2-Amino-4-hydroxy-6-hydroxymethyl-7,8-dihydropteridine:4- (rxn30369_c), EC 2.5.1.15
   6-hydroxymethyl dihydropterin + ABEE ⇌ H2O + Dihydropteroate  (cytosol)
   Genes: gva:HMPREF0424_0665

7. 2-amino-4-hydroxy-6-hydroxymethyldihydropteridine diphosphokinase (rxn30396_c), EC 2.7.6.3
   ATP + 6-hydroxymethyl dihydropterin ⇌ AMP + 2 H+ + 2-Amino-4-hydroxy-6-hydroxymethyl-7-8-dihydropteridinediphosphate  (cytosol)
   Genes: xya:ET471_03330 or gva:HMPREF0424_0664 or gvg:HMPREF0421_20443

8. (2-amino-4-hydroxy-7,8-dihydropteridin-6-yl)methyl-diphosphate:4-aminobenzoate 2-amino-4-hydroxydihydropteridine-6-methenyltransferase (rxn30380_c), EC 2.5.1.15
   ABEE + 2-Amino-4-hydroxy-6-hydroxymethyl-7-8-dihydropteridinediphosphate → Dihydropteroate + PPi  (cytosol)
   Genes: gva:HMPREF0424_0665

9. Molybdenum Cofactor Biosynthesis Protein 1 (rxn24829_c), EC 4.1.99.18
   H2O + GTP → 8-amino-2,12,12-trihydroxy-4,4a,5a,6,9,10,11,11a,12,12a-decahydro-[1,3,2]dioxaphosphinino[4',5':5,6]pyrano[3,2-g]pteridine 2-oxide + PPi + H+  (cytosol)
   Genes: mtuh:I917_06110

10. Gtp 8,9-Hydrolase (rxn00302_c), EC 3.5.4.16
   H2O + GTP → Formamidopyrimidine nucleoside triphosphate + H+  (cytosol)
   Genes: fmo:C4N19_01830

11. Formamidopyrimidine Nucleoside Triphosphate Amidohydrolase (rxn03419_c), EC 3.5.4.16
   H2O + Formamidopyrimidine nucleoside triphosphate ⇌ 2,5-Diaminopyrimidine nucleoside triphosphate + Formate + H+  (cytosol)
   Genes: fmo:C4N19_01830

12. 2,5-Diaminopyrimidine Nucleoside Triphosphate Mutase (rxn03421_c), EC 3.5.4.16
   2,5-Diaminopyrimidine nucleoside triphosphate ⇌ 2,5-Diamino-6-(5'-triphosphoryl-3',4'-trihydroxy-2'-oxopentyl)- amino-4-oxopyrimidine  (cytosol)
   Genes: fmo:C4N19_01830

13. 2-Amino-4-Hydroxy-6-(Erythro-1,2,3-Trihydroxypropyl) Dihydropteridine Triphosphate Hydrolase (rxn03174_c), EC 3.5.4.16
   2,5-Diamino-6-(5'-triphosphoryl-3',4'-trihydroxy-2'-oxopentyl)- amino-4-oxopyrimidine → 7,8-Dihydroneopterin 3'-triphosphate + H2O  (cytosol)
   Genes: fmo:C4N19_01830

14. 7-Aminomethyl-7-Carbaguanine:Nadp+ Oxidoreductase (rxn07436_c), EC 1.7.1.13
   2 NADP + Base Q ⇌ 7-Cyano-7-deazaguanine + 2 NADPH + 3 H+  (cytosol)
   Genes: tmc:LMI_0676